Ubiquinone and other terpenoid-quinone biosynthesis - Rhodococcus opacus B4
KEGG pathway rop00130
Organism: Rhodococcus opacus B4 (Prokaryotes > Bacteria > Actinomycetota > Rhodococcus)
Derived from the reference map by orthology, which does not show that the pathway is active here.
Class: Metabolism > Metabolism of cofactors and vitamins

Ubiquinone (UQ), also called coenzyme Q, and plastoquinone (PQ) are electron carriers in oxidative phosphorylation and photosynthesis, respectively. The quinoid nucleus of ubiquinone is derived from the shikimate pathway; 4-hydroxybenzoate is directly formed from chorismate in bacteria, while it can be formed from either chorismate or tyrosine in yeast. The following biosynthesis of terpenoid moiety involves reactions of prenylation, decarboxylation, and three hydroxylations alternating with three methylations. The order of these reactions are somewhat different between bacteria and yeast. Phylloquinone (vitamin K1), menaquinone (vitamin K2), and tocopherol (vitamin E) are fat-soluble vitamins. Phylloquinone is a compound present in all photosynthetic plants serving as a cofactor for photosystem I-mediated electron transport. Menaquinone is an obligatory component of the electron-transfer pathway in bacteria.

Menaquinone biosynthesis, chorismate (+ polyprenyl-PP) => menaquinol (module M00116, partly present):
(1) Chorismate <=> Isochorismate (R01717, EC 5.4.4.2). Catalysed by isochorismate synthase: ROP_48860, ROP_52440.
(2) Isochorismate => 2-Succinyl-5-enolpyruvyl-6-hydroxy-3-cyclohexene-1-carboxylate. Isochorismate + 2-Oxoglutarate <=> 2-Succinyl-5-enolpyruvyl-6-hydroxy-3-cyclohexene-1-carboxylate + CO2 (R08165, EC 2.2.1.9). Catalysed by 2-succinyl-5-enolpyruvyl-6-hydroxy-3-cyclohexene-1-carboxylate synthase: menD (ROP_16710).
(3) 2-Succinyl-5-enolpyruvyl-6-hydroxy-3-cyclohexene-1-carboxylate => (1R,6R)-6-Hydroxy-2-succinylcyclohexa-2,4-diene-1-carboxylate. Reaction R08166. No gene is listed for this step.
(4) (1R,6R)-6-Hydroxy-2-succinylcyclohexa-2,4-diene-1-carboxylate => 2-Succinylbenzoate. 2-Succinylbenzoate + H2O <=> (1R,6R)-6-Hydroxy-2-succinylcyclohexa-2,4-diene-1-carboxylate (R04031, EC 4.2.1.113). Catalysed by o-succinylbenzoate synthase: menC (ROP_16750).
(5) 2-Succinylbenzoate => 2-Succinylbenzoyl-CoA. ATP + 2-Succinylbenzoate + CoA <=> AMP + Diphosphate + 2-Succinylbenzoyl-CoA (R04030, EC 6.2.1.26). Catalysed by o-succinylbenzoate---CoA ligase: menE (ROP_16850).
(6) 2-Succinylbenzoyl-CoA <=> 1,4-Dihydroxy-2-naphthoyl-CoA. 2-Succinylbenzoyl-CoA <=> 1,4-Dihydroxy-2-naphthoyl-CoA + H2O (R07263, EC 4.1.3.36). Catalysed by naphthoate synthase: menB (ROP_45870), menB (ROP_16770), ROP_pROB02-01530.
(7) 1,4-Dihydroxy-2-naphthoyl-CoA => 1,4-Dihydroxy-2-naphthoate. 1,4-Dihydroxy-2-naphthoyl-CoA + H2O <=> 1,4-Dihydroxy-2-naphthoate + CoA (R07262, EC 3.1.2.28). Catalysed by 1,4-dihydroxy-2-naphthoyl-CoA hydrolase: ROP_70420.
(8) 1,4-Dihydroxy-2-naphthoate + all-trans-Polyprenyl diphosphate => Demethylmenaquinol. all-trans-Polyprenyl diphosphate + 1,4-Dihydroxy-2-naphthoate <=> Demethylmenaquinol + Diphosphate + CO2 (R10757, EC 2.5.1.74). Catalysed by 1,4-dihydroxy-2-naphthoate polyprenyltransferase: menA (ROP_16950).
(9) Demethylmenaquinol => Menaquinol. Demethylmenaquinol + S-Adenosyl-L-methionine <=> Menaquinol + S-Adenosyl-L-homocysteine (R09736, EC 2.1.1.163). Catalysed by demethylmenaquinone methyltransferase / 2-methoxy-6-polyprenyl-1,4-benzoquinol methylase: menH (ROP_16670).

Further reactions:
- 2-Methoxy-6-all-trans-polyprenyl-1,4-benzoquinol => 5-Methoxy-2-methyl-3-(all-trans-polyprenyl)benzene-1,4-diol. S-Adenosyl-L-methionine + 2-Methoxy-6-all-trans-polyprenyl-1,4-benzoquinol <=> S-Adenosyl-L-homocysteine + 5-Methoxy-2-methyl-3-(all-trans-polyprenyl)benzene-1,4-diol (R09737, EC 2.1.1.201). Catalysed by demethylmenaquinone methyltransferase / 2-methoxy-6-polyprenyl-1,4-benzoquinol methylase: menH.
- 2-Polyprenyl-6-hydroxyphenol => 2-Polyprenyl-6-methoxyphenol. 2-Polyprenyl-6-hydroxyphenol + S-Adenosyl-L-methionine <=> 2-Polyprenyl-6-methoxyphenol + S-Adenosyl-L-homocysteine (R08769, EC 2.1.1.222). Catalysed by 2-polyprenyl-6-hydroxyphenyl methylase / 3-demethylubiquinone-9 3-methyltransferase: ROP_51590.
- 3-Demethylubiquinol => Ubiquinol. S-Adenosyl-L-methionine + 3-Demethylubiquinol <=> S-Adenosyl-L-homocysteine + Ubiquinol (R12657, EC 2.1.1.64). Catalysed by 2-polyprenyl-6-hydroxyphenyl methylase / 3-demethylubiquinone-9 3-methyltransferase: ROP_51590.
- Phylloquinone => Phylloquinol. Phylloquinone + NADH + H+ <=> Phylloquinol + NAD+ (R03816, EC 1.6.5.2). Catalysed by NAD(P)H dehydrogenase (quinone): ROP_64130; NAD(P)H dehydrogenase (quinone): ROP_18550, ROP_35570, ROP_32780.
- Menaquinone => Menaquinol. Menaquinone + H+ + NADH <=> Menaquinol + NAD+ (R02964, EC 1.6.5.2). Catalysed by NAD(P)H dehydrogenase (quinone): ROP_64130; NAD(P)H dehydrogenase (quinone): ROP_18550, ROP_35570, ROP_32780.
- 3-(4-Hydroxyphenyl)pyruvate => Homogentisate. 3-(4-Hydroxyphenyl)pyruvate + Oxygen <=> Homogentisate + CO2 (R02521, EC 1.13.11.27). Catalysed by 4-hydroxyphenylpyruvate dioxygenase: hpd (ROP_17120), hpd (ROP_27660), hpd (ROP_51350).
- 2-Polyprenyl-6-methoxy-1,4-benzoquinone + S-Adenosyl-L-methionine <=> 2-Polyprenyl-3-methyl-6-methoxy-1,4-benzoquinone + S-Adenosyl-L-homocysteine (R08774). Catalysed by demethylmenaquinone methyltransferase / 2-methoxy-6-polyprenyl-1,4-benzoquinol methylase: menH.

Compounds on the reference map, across all species:
L-Tyrosine; 4-Hydroxybenzoate; p-Coumaroyl-CoA; Chorismate; Geranyl diphosphate; Geranylgeranyl diphosphate; Ubiquinol; trans-Cinnamate; Homogentisate; 4-Coumarate; Menaquinone; Isochorismate; 3-(4-Hydroxyphenyl)pyruvate; Phylloquinone; alpha-Tocopherol; gamma-Tocopherol; 2-Succinylbenzoate; 4-Hydroxybenzoyl-CoA; 2-Succinylbenzoyl-CoA; Phylloquinol; 1,4-Dihydroxy-2-naphthoate; (R)-3-(4-Hydroxyphenyl)lactate; 4-(beta-D-Glucosyloxy)benzoate; all-trans-Nonaprenyl diphosphate; Phytyl diphosphate; 2-Polyprenylphenol; (1R,6R)-6-Hydroxy-2-succinylcyclohexa-2,4-diene-1-carboxylate; Menaquinol; all-trans-Polyprenyl diphosphate; 4-Hydroxy-3-polyprenylbenzoate; Vitamin K1 epoxide; Spirodilactone; Geranylhydroquinone; 2-Phytyl-1,4-naphthoquinone; delta-Tocopherol; beta-Tocopherol; alpha-Tocotrienol; beta-Tocotrienol; gamma-Tocotrienol; delta-Tocotrienol; 1,4-Dihydroxy-2-naphthoyl-CoA; 2-Methyl-6-phytylquinol; 2,3-Dimethyl-5-phytylquinol; 2-Succinyl-5-enolpyruvyl-6-hydroxy-3-cyclohexene-1-carboxylate; Plastoquinol-9; Futalosine; Dehypoxanthine futalosine; Cyclic dehypoxanthine futalosine; 1,4-Dihydroxy-6-naphthoate; Shikonin; 2-Polyprenyl-6-hydroxyphenol; 2-Polyprenyl-6-methoxyphenol; 3,4-Dihydroxy-5-polyprenylbenzoate; 3-Methoxy-4-hydroxy-5-polyprenylbenzoate; 2-Methyl-6-solanyl-1,4-benzoquinol; Geranyl-hydroxybenzoate; 3''-Hydroxy-geranylhydroquinone; Deoxyshikonin; Dihydroechinofuran; Dihydroshikonofuran; Demethylmenaquinol; 2-Methoxy-6-all-trans-polyprenyl-1,4-benzoquinol; 5-Methoxy-2-methyl-3-(all-trans-polyprenyl)benzene-1,4-diol; 2,3-Epoxymenaquinone; 6-Geranylgeranyl-2-methylbenzene-1,4-diol; 6-Geranylgeranyl-2,3-dimethylbenzene-1,4-diol; 3-[(1-Carboxyvinyl)oxy]benzoate; 6-Amino-6-deoxyfutalosine; Demethylphylloquinol; 3-Demethylubiquinol; 2-Carboxy-1,4-naphthoquinone

Related pathways:
- Oxidative phosphorylation; Phenylalanine, tyrosine and tryptophan biosynthesis; Terpenoid backbone biosynthesis
